bin66.mdl (vicru93/Community-scale-metabolic-modelling-in-AD): Vitamins & Cofactor Biosynthesis
Organism: an organism or community that the file does not name
3 reactions.
The model file names no subsystems; reactions are grouped by the subsystem or pathway that their identifiers have in BiGG, VMH, KEGG or MetaCyc, so a group may be only a fragment of its pathway.

1. 7,8-didemethyl-8-hydroxy-5-deazariboflavin synthetase
   H2O + 2 NADP + p-hydroxyphenylpyruvate + 4--1-D-Ribitylamino-5-aminouracil -> 2 NADPH + NH3 + 2 H+ + Oxalate + 7,8-didemethyl-8-hydroxy-5-deazariboflavin  (cytosol)

2. 2-phospho-L-lactate synthase
   GTP + L-Lactate -> GDP + H+ + 2-phospho-L-lactate  (cytosol)

3. LPPG synthetase
   2-phospho-L-lactate + GTP -> PPi + lactyl-(2)-diphospho-(5')-guanosine  (cytosol)